Nostoc-punctiforme (paromita98/RECONSTRUCTION-OF-GENOME-SCALE-METABOLIC-MODEL): palmitoleate biosynthesis III (cyanobacteria)
Organism: Nostoc punctiforme
17 reactions and 1 gene.

1. Acyl-CoA:2-acyl-sn-glycerol-3-phosphate O-acyltransferase (rxn06141_c0), EC 2.3.1.51
   Acyl-CoA + 2-Acyl-sn-glycerol 3-phosphate -> H+ + CoA + 1,2-diacyl-sn-glycerol 3-phosphate  (cytosol)
   Genes: NC_010628_1_4930731_4930063

2. 1-tetradecanoyl-sn-glycerol 3-phosphate O-acyltransferase (n-C12:0) (rxn08083_c0), EC 2.3.1.51
   H+ + Dodecanoyl-ACP + 1-dodecanoyl-sn-glycerol 3-phosphate -> ACP + 1,2-didodecanoyl-sn-glycerol 3-phosphate  (cytosol)
   Genes: NC_010628_1_4930731_4930063

3. 1-tetradecanoyl-sn-glycerol 3-phosphate O-acyltransferase (n-C14:0) (rxn08084_c0), EC 2.3.1.51
   H+ + Myristoyl-ACP + 1-tetradecanoyl-sn-glycerol 3-phosphate <-> ACP + 1,2-ditetradecanoyl-sn-glycerol 3-phosphate  (cytosol)
   Genes: NC_010628_1_4930731_4930063

4. 1-tetradec-7-enoyl-sn-glycerol 3-phosphate O-acyltransferase (n-C14:1) (rxn08085_c0), EC 2.3.1.51
   Tetradecenoyl-ACP + 1-tetradec-7-enoyl-sn-glycerol 3-phosphate -> ACP + 1,2-ditetradec-7-enoyl-sn-glycerol 3-phosphate  (cytosol)
   Genes: NC_010628_1_4930731_4930063

5. 1-hexadecanoyl-sn-glycerol 3-phosphate O-acyltransferase (n-C16:0) (rxn08086_c0), EC 2.3.1.51
   Palmitoyl-ACP + 1-hexadecanoyl-sn-glycerol 3-phosphate -> ACP + 1,2-dihexadecanoyl-sn-glycerol 3-phosphate  (cytosol)
   Genes: NC_010628_1_4930731_4930063

6. 1-hexadec-7-enoyl-sn-glycerol 3-phosphate O-acyltransferase (n-C16:1) (rxn08087_c0), EC 2.3.1.51
   Hexadecenoyl-ACP + 1-hexadec-9-enoyl-sn-glycerol 3-phosphate -> ACP + 1,2-dihexadec-9-enoyl-sn-glycerol 3-phosphate  (cytosol)
   Genes: NC_010628_1_4930731_4930063

7. 1-octadecanoyl-sn-glycerol 3-phosphate O-acyltransferase (n-C18:0) (rxn08088_c0), EC 2.3.1.51
   H+ + Octadecanoyl-ACP + 1-octadecanoyl-sn-glycerol 3-phosphate -> ACP + 1,2-dioctadecanoyl-sn-glycerol 3-phosphate  (cytosol)
   Genes: NC_010628_1_4930731_4930063

8. 1-octadec-7-enoyl-sn-glycerol 3-phosphate O-acyltransferase (n-C18:1) (rxn08089_c0), EC 2.3.1.51
   Octadecenoyl-ACP + 1-octadec-11-enoyl-sn-glycerol 3-phosphate -> ACP + 1,2-dioctadec-11-enoyl-sn-glycerol 3-phosphate  (cytosol)
   Genes: NC_010628_1_4930731_4930063

9. palmitoyl-1-acylglycerol-3-phosphate O-acyltransferase (rxn10211_c0), EC 2.3.1.51
   Palmitoyl-CoA + 1-hexadecanoyl-sn-glycerol 3-phosphate -> CoA + 1,2-dihexadecanoyl-sn-glycerol 3-phosphate  (cytosol)
   Genes: NC_010628_1_4930731_4930063

10. myristoyl-1-acylglycerol-3-phosphate O-acyltransferase (rxn10212_c0), EC 2.3.1.51
   H+ + Myristoyl-CoA + 1-tetradecanoyl-sn-glycerol 3-phosphate -> CoA + 1,2-ditetradecanoyl-sn-glycerol 3-phosphate  (cytosol)
   Genes: NC_010628_1_4930731_4930063

11. stearoyl-1-acylglycerol-3-phosphate O-acyltransferase (rxn10213_c0), EC 2.3.1.51
   H+ + strcoa + 1-octadecanoyl-sn-glycerol 3-phosphate -> CoA + 1,2-dioctadecanoyl-sn-glycerol 3-phosphate  (cytosol)
   Genes: NC_010628_1_4930731_4930063

12. isoheptadecanoyl-1-acylglycerol-3-phosphate O-acyltransferase (rxn10214_c0), EC 2.3.1.51
   fa11coa + 1-isoheptadecanoyl-sn-glycerol 3-phosphate -> H+ + CoA + 1,2-diisoheptadecanoyl-sn-glycerol 3-phosphate  (cytosol)
   Genes: NC_010628_1_4930731_4930063

13. anteisoheptadecanoyl-1-acylglycerol-3-phosphate O-acyltransferase (rxn10215_c0), EC 2.3.1.51
   fa12coa + 1-anteisoheptadecanoyl-sn-glycerol 3-phosphate -> H+ + CoA + 1,2-dianteisoheptadecanoyl-sn-glycerol 3-phosphate  (cytosol)
   Genes: NC_010628_1_4930731_4930063

14. isotetradecanoyl-1-acylglycerol-3-phosphate O-acyltransferase (rxn10216_c0), EC 2.3.1.51
   fa1coa + 1-isotetradecanoyl-sn-glycerol 3-phosphate -> H+ + CoA + 1,2-diisotetradecanoyl-sn-glycerol 3-phosphate  (cytosol)
   Genes: NC_010628_1_4930731_4930063

15. isopentadecanoyl-1-acylglycerol-3-phosphate O-acyltransferase (rxn10217_c0), EC 2.3.1.51
   fa3coa + 1-isopentadecanoyl-sn-glycerol 3-phosphate -> H+ + CoA + 1,2-diisopentadecanoyl-sn-glycerol 3-phosphate  (cytosol)
   Genes: NC_010628_1_4930731_4930063

16. anteisopentadecanoyl-1-acylglycerol-3-phosphate O-acyltransferase (rxn10218_c0), EC 2.3.1.51
   fa4coa + 1-anteisopentadecanoyl-sn-glycerol 3-phosphate -> H+ + CoA + 1,2-dianteisopentadecanoyl-sn-glycerol 3-phosphate  (cytosol)
   Genes: NC_010628_1_4930731_4930063

17. isohexadecanoyl-1-acylglycerol-3-phosphate O-acyltransferase (rxn10219_c0), EC 2.3.1.51
   fa6coa + 1-isohexadecanoyl-sn-glycerol 3-phosphate -> H+ + CoA + 1,2-diisohexadecanoyl-sn-glycerol 3-phosphate  (cytosol)
   Genes: NC_010628_1_4930731_4930063